SRR9275430.asm1 (Gibbons-Lab/2021_microbiome_course_data): Folate Metabolism
Organism: an organism or community that the file does not name
13 reactions and 13 genes.
The model file names no subsystems; reactions are grouped by the subsystem or pathway that their identifiers have in BiGG, VMH, KEGG or MetaCyc, so a group may be only a fragment of its pathway.

1. Folate reductase (FOLR2), EC 1.5.1.3
   Folate + NADPH + H+ → 7,8-Dihydrofolate + NADP+  (cytosol)
   Genes: k141_23_18
   Rhea 31103, 31104; KEGG R02236; MetaNetX MNXR97400

2. Formate-tetrahydrofolate ligase (FTHFLi), EC 6.3.4.3
   ATP + Formate + 5,6,7,8-Tetrahydrofolate → 10-Formyltetrahydrofolate + ADP + Phosphate  (cytosol)
   Genes: k141_2_5 or k141_50_62
   Rhea 20221, 20222; KEGG R00943; MetaNetX MNXR99672

3. Methenyltetrahydrofolate cyclohydrolase (MTHFC), EC 1.5.1.15, 3.5.4.9
   H2O + 5,10-Methenyltetrahydrofolate ⇌ 10-Formyltetrahydrofolate + H+  (cytosol)
   Genes: k141_2_5 or k141_50_62
   Rhea 23700, 23701; KEGG R01655; MetaNetX MNXR101748

4. Glycolaldehyde dehydrogenase (GCALDD), EC 1.2.1.21
   Glycolaldehyde + H2O + NAD+ → Glycolate + 2 H+ + NADH  (cytosol)
   Genes: k141_62_131
   Rhea 20001, 20002; KEGG R01333; MetaNetX MNXR100060

5. Glycine Cleavage System (GLYCL), EC 1.4.4.2, 1.8.1.4, 2.1.2.10
   Glycine + NAD+ + 5,6,7,8-Tetrahydrofolate → CO2 + 5,10-Methylenetetrahydrofolate + NADH + Ammonium  (cytosol)
   Genes: k141_62_81 or (k141_23_56 and k141_69_53) or (k141_62_81 and k141_69_53)
   Rhea 27758, 27759; KEGG R01221; MetaNetX MNXR100330

6. Methylenetetrahydrofolate dehydrogenase (NADP) (MTHFD), EC 1.5.1.5
   5,10-Methylenetetrahydrofolate + NADP+ ⇌ 5,10-Methenyltetrahydrofolate + NADPH  (cytosol)
   Genes: k141_2_5 or k141_50_62
   Rhea 22812, 22813; KEGG R01220; MetaNetX MNXR101749

7. Methenyltetrahydrofolate cyclohydrolase (MTHFC_1), EC 1.5.1.15, 3.5.4.9
   H2O + 5,10-Methenyltetrahydrofolate → 10-Formyltetrahydrofolate + H+  (cytosol)
   Genes: k141_2_5
   Rhea 23700, 23701; KEGG R01655; MetaNetX MNXR101748

8. Tetrahydrofolate aminomethyltransferase (THFAT), EC 2.1.2.10
   H2O + 5,10-Methenyltetrahydrofolate → 5-Formyltetrahydrofolate + H+  (cytosol)
   Genes: k141_62_37
   Rhea 34767, 34768; KEGG R02300; MetaNetX MNXR99614

9. 5 formethyltetrahydrofolate cyclo ligase (FTHFCL), EC 6.3.3.2
   5-Formyltetrahydrofolate + ATP → ADP + 5,10-Methenyltetrahydrofolate + Phosphate  (cytosol)
   Genes: k141_23_125
   Rhea 10488, 10489; KEGG R02301; MetaNetX MNXR99668

10. Methylenetetrahydrofolate dehydrogenase  NAD (MTHFD2i), EC 1.5.1.15
   5,10-Methylenetetrahydrofolate + NAD+ → 5,10-Methenyltetrahydrofolate + NADH  (cytosol)
   Genes: k141_2_5
   Rhea 22892, 22893; KEGG R01218; MetaNetX MNXR101750

11. 5 10 methylenetetrahydrofolatereductase  NADPH (MTHFR3), EC 1.5.1.20
   2 H+ + 5,10-Methylenetetrahydrofolate + NADPH → 5-Methyltetrahydrofolate + NADP+  (cytosol)
   Genes: k141_28_6
   Rhea 19817, 19818; KEGG R01224; MetaNetX MNXR101752

12. 2-amino-4-hydroxy-6-hydroxymethyldihydropteridine diphosphokinase (HPPK)
   2 Amino 4 hydroxy 6 hydroxymethyl 7 8 dihydropteridine + ATP → 2 Amino 4 hydroxy 6 hydroxymethyl 7 8 dihydropteridine diphosphate + AMP + H+  (cytosol)
   Genes: k141_60_2 or k141_60_4
   MetaNetX MNXR138523

13. Dihydropteroate synthase (FOLD3), EC 2.5.1.15
   2 Amino 4 hydroxy 6 hydroxymethyl 7 8 dihydropteridine diphosphate + 4-Aminobenzoate → Dihydropteroate + Diphosphate  (cytosol)
   Genes: k141_60_3
   MetaNetX MNXR143108

Genes: k141_60_3, k141_23_18, k141_23_125, k141_2_5, k141_50_62, k141_62_131, k141_62_81, k141_23_56, k141_69_53, k141_60_2, k141_60_4, k141_28_6, k141_62_37